# Cardiolipin Biosynthesis CL(14:1(9Z)/14:1(9Z)/16:1(9Z)/26:0) (SMP0009781, PW010639)

Organism: Saccharomyces cerevisiae
Category: Metabolite Pathway / Metabolic

## Description
The biosynthesis of cardiolipin (CL) begins in the endoplasmic reticulum. Glycerone phosphate interacts with an NADPH resulting in the release of NADP and glycerol 3-phosphate. Glycerol 3-phosphate reacts with glycerol-3-phosphate O-acyltransferase resulting in the release of 1-acyl-sn-glycerol 3-phosphate (lysophosphatidic acid or LysoPA). The resulting compound reacts with an acyl-CoA via lysophosphatidate acyltransferase, resulting in the release of a phosphatidic acid (PA or 1,2-diacyl-sn-glycerol 3-phosphate). Phosphatidic acid is transported to the mitochondrial outer membrane. Once in, it gets transported into the mitochondrial inner membrane. The phosphatidic acid reacts with cytidine triphosphate through a phosphatidate cytidyltransferase resulting in the release of a CDP-diacylglycerol (CDP-DG). The resulting compound reacts with a glycerol 3-phosphate through a CDP-diacylglycerol-glycerol-3-phosphate 3-phosphatidyltransferase resulting in the release of cytidine monophosphate and phosphatidylglycerophosphate (PGP). PGP reacts with phosphatidylglycerophosphatase GEP4 resulting in the release of phosphatidylglycerol (PG). PG reacts with a CDP-DG through a cardiolipin synthase resulting in the release of CL and cytidine monophosphate. Cardiolipin remodelling begins with the removal of an acyl chain to form 1-monolysocardiolipin (1-MLCL) via the lipase Cld1p. This is followed by the enzyme Taz1p transferring an acyl chain from a phospholipid (e.g. phosphatidylcholine) to reform cardiolipin.

## Proteins
Glycerol-3-phosphate O-acyltransferase 2 (GPT2, P36148); Glycerol-3-phosphate O-acyltransferase 1 (SCT1, P32784); acyl-CoA:lyso-phospholipid acyltransferase (ALE1, Q08548); Probable 1-acyl-sn-glycerol-3-phosphate acyltransferase (SLC1, P33333); Lipase 4 (TGL4, P36165); Lysophosphatidic acid:oleoyl-CoA acyltransferase 1 (LOA1, Q06508); Lipase 5 (TGL5, Q12043); CDP-diacylglycerol--glycerol-3-phosphate 3-phosphatidyltransferase (PGS1, P25578); Phosphatidate cytidylyltransferase, mitochondrial (TAM41, P53230); Phosphatidylglycerophosphatase GEP4, mitochondrial (GEP4, P38812); Protein UPS1, mitochondrial (UPS1, Q05776); Mitochondrial distribution and morphology protein 34 (MDM34, P53083); Phosphatidate cytidylyltransferase (CDS1, P38221); Mitochondrial distribution and morphology protein 35 (MDM35, O60200); Maintenance of mitochondrial morphology protein 1 (MMM1, P41800); Mitochondrial distribution and morphology protein 10 (MDM10, P18409); Mitochondrial distribution and morphology protein 12 (MDM12, Q92328); Cardiolipin synthase (CMP-forming) (CRD1, Q07560); lipase Cldp1 (CENPK1137D_3078, N1P9W4); transacylase Taz1p (CENPK1137D_1833, N1NWI7)

## Metabolites
(2E)-Hexadecenoyl-CoA; 1-MLCL(0:0/16:0/16:0/16:0); 1-palmitoylglycerol 3-phosphate; 2-MLCL(16:0/16:0/16:0/0:0); CDP-DG(14:1(9Z)/14:1(9Z)); CDP-DG(16:1(9Z)/26:0); CL(14:1(9Z)/14:1(9Z)/16:1(9Z)/26:0); Coenzyme A; Cytidine monophosphate; Cytidine triphosphate; Glycerol 3-phosphate; Glycerone phosphate; Hydrogen Ion; NADP; NADPH; PA(14:1(9Z)/14:1(9Z)); PG(16:0/16:0); PGP(16:0/16:0); Palmityl-CoA; Phosphate; Pyrophosphate; Water

## Steps
1. Hydrogen Ion + Glycerone phosphate + NADPH => NADP + Glycerol 3-phosphate
2. (2E)-Hexadecenoyl-CoA + Glycerol 3-phosphate => Coenzyme A + 1-palmitoylglycerol 3-phosphate; enzyme: Glycerol-3-phosphate O-acyltransferase (GPT2, SCT1)
3. Palmityl-CoA + 1-palmitoylglycerol 3-phosphate => Coenzyme A + PA(14:1(9Z)/14:1(9Z)); enzyme: oleoyl-CoA: lysophosphatidate acyltransferase (LOA1, ALE1, TGL4, SLC1, TGL5)
4. Transport: PA(14:1(9Z)/14:1(9Z)) [Mitochondrial Outer Membrane] => PA(14:1(9Z)/14:1(9Z)) [Inner Membrane]; transporter: Ups1/Mdm35p heterodimer (UPS1, MDM35)
5. Transport: PA(14:1(9Z)/14:1(9Z)) [Endoplasmic Reticulum] => PA(14:1(9Z)/14:1(9Z)) [Mitochondrial Outer Membrane]; transporter: ERMES COMPLEX (MMM1, MDM12, MDM10, MDM34)
6. Cytidine triphosphate + Hydrogen Ion + PA(14:1(9Z)/14:1(9Z)) => CDP-DG(14:1(9Z)/14:1(9Z)) + Pyrophosphate; enzyme: Phosphatidate cytidylyltransferase (CDS1, TAM41); EC 2.7.7.41
7. CDP-DG(14:1(9Z)/14:1(9Z)) + Glycerol 3-phosphate => Cytidine monophosphate + PGP(16:0/16:0) + Hydrogen Ion; enzyme: CDP-diacylglycerol--glycerol-3-phosphate 3-phosphatidyltransferase (PGS1); EC 2.7.8.5
8. Water + PGP(16:0/16:0) => PG(16:0/16:0) + Phosphate; enzyme: Phosphatidylglycerophosphatase GEP4, mitochondrial (GEP4); EC 3.1.3.27
9. PG(16:0/16:0) + CDP-DG(16:1(9Z)/26:0) => Cytidine monophosphate + CL(14:1(9Z)/14:1(9Z)/16:1(9Z)/26:0) + Hydrogen Ion; enzyme: Cardiolipin synthase (CMP-forming) (CRD1); EC 2.7.8.41
10. CL(14:1(9Z)/14:1(9Z)/16:1(9Z)/26:0) => CL(14:1(9Z)/14:1(9Z)/16:1(9Z)/26:0) (the change is not specified)
11. CL(14:1(9Z)/14:1(9Z)/16:1(9Z)/26:0) => 1-MLCL(0:0/16:0/16:0/16:0); enzyme: lipase Cldp1 (CENPK1137D_3078)
12. 1-MLCL(0:0/16:0/16:0/16:0) => 2-MLCL(16:0/16:0/16:0/0:0)
13. 2-MLCL(16:0/16:0/16:0/0:0) => 2-MLCL(16:0/16:0/16:0/0:0) (the change is not specified)
14. 2-MLCL(16:0/16:0/16:0/0:0) => CL(14:1(9Z)/14:1(9Z)/16:1(9Z)/26:0); enzyme: transacylase Taz1p (CENPK1137D_1833)

## References
PMID 8196651, PMID 7961476, PMID 15210723, PMID 7476212, PMID 8789261, PMID 9169874, PMID 11544256, PMID 8196765, PMID 24374639, PMID 7608137, PMID 1332308, PMID 8972579, PMID 8203164